Cardiolipin Biosynthesis CL(20:5(5Z,8Z,11Z,14Z,17Z)/20:4(5Z,8Z,11Z,14Z)/20:5(5Z,8Z,11Z,14Z,17Z)/18:1(9Z)) (SMP0250784)

Organism: Homo sapiens
Category: Metabolite Pathway / Metabolic

Summary
Cardiolipin (CL) is an important component of the inner mitochondrial membrane where it constitutes about 20% of the total lipid composition. It is essential for the optimal function of numerous enzymes that are involved in mitochondrial energy metabolism (Wikipedia). Cardiolipin biosynthesis occurs mainly in the mitochondria, but there also exists an alternative synthesis route for CDP-diacylglycerol that takes place in the endoplasmic reticulum. This second route may supplement this pathway. All membrane-localized enzymes are coloured dark green in the image. First, dihydroxyacetone phosphate (or glycerone phosphate) from glycolysis is used by the cytosolic enzyme glycerol-3-phosphate dehydrogenase [NAD(+)] to synthesize sn-glycerol 3-phosphate. Second, the mitochondrial outer membrane enzyme glycerol-3-phosphate acyltransferase esterifies an acyl-group to the sn-1 position of sn-glycerol 3-phosphate to form 1-acyl-sn-glycerol 3-phosphate (lysophosphatidic acid or LPA). Third, the enzyme 1-acyl-sn-glycerol-3-phosphate acyltransferase converts LPA into phosphatidic acid (PA or 1,2-diacyl-sn-glycerol 3-phosphate) by esterifying an acyl-group to the sn-2 position of the glycerol backbone. PA is then transferred to the inner mitochondrial membrane to continue cardiolipin synthesis. Fourth, magnesium-dependent phosphatidate cytidylyltransferase catalyzes the conversion of PA into CDP-diacylglycerol. Fifth, CDP-diacylglycerol--glycerol-3-phosphate 3-phosphatidyltransferase synthesizes phosphatidylglycerophosphate (PGP). Sixth, phosphatidylglycerophosphatase and protein-tyrosine phosphatase dephosphorylates PGP to form phosphatidylglycerol (PG). Last, cardiolipin synthase catalyzes the synthesis of cardiolipin by transferring a phosphatidyl group from a second CDP-diacylglycerol to PG. It requires a divalent metal cation cofactor.

Reactions among these elements
1. Dihydroxyacetone phosphate + NADH => Glycerol 3-phosphate + NAD; catalysed by Glycerol-3-phosphate dehydrogenase [NAD(+)], cytoplasmic (GPD1)
2. Eicosapentaenoyl-CoA + Glycerol 3-phosphate => Coenzyme A + LysoPA(20:5(5Z,8Z,11Z,14Z,17Z)/0:0); catalysed by Glycerol-3-phosphate acyltransferase (GPAM)

Proteins
Glycerol-3-phosphate dehydrogenase [NAD(+)], cytoplasmic (GPD1, P21695); 1-Acyl-sn-glycerol-3-phosphate acyltransferase epsilon (AGPAT5, Q9NUQ2); Phosphatidate cytidylyltransferase 2 (CDS2, O95674); CDP-diacylglycerol--glycerol-3-phosphate 3-phosphatidyltransferase, mitochondrial (PGS1, Q32NB8); Phosphatidylglycerophosphatase and protein-tyrosine phosphatase 1 (PTPMT1, Q8WUK0); Cardiolipin synthase (CRLS1, Q9UJA2); Glycerol-3-phosphate acyltransferase

Genes in the diagram
GPAM

Metabolites
Arachidonyl-CoA; Coenzyme A; Cytidine monophosphate; Cytidine triphosphate; Dihydroxyacetone phosphate; Eicosapentaenoyl-CoA; Glycerol 3-phosphate; Hydrogen Ion; LysoPA(20:5(5Z,8Z,11Z,14Z,17Z)/0:0); NAD; NADH; PA(20:5(5Z,8Z,11Z,14Z,17Z)/20:4(5Z,8Z,11Z,14Z)); PG(16:0/16:0); Phosphate; Pyrophosphate; Water

References
PMID 16678169, PMID 21173190, PMID 22409430, PMID 18238778, PMID 16460752, PMID 24549054, PMID 7772607, PMID 14702039, PMID 17974005